superpathway of tetrahydrofolate biosynthesis and salvage in Acinetobacter baylyi ADP1
Subsystem of Published model iAbaylyiV4, a genome-scale metabolic model of Acinetobacter baylyi ADP1. It holds 1 reaction and 1 gene.
The model file names no subsystems; reactions are grouped by the subsystem or pathway that their identifiers have in BiGG, VMH, KEGG or MetaCyc, so a group may be only a fragment of its pathway.

1. phosphoribosylglycinamide formyltransferase
   10-formyl-thf + 5-phospho-ribosyl-glycineamide -> 5'-phosphoribosyl-n-formylglycineamide + thf  (cytosol)
   Genes: purN [ACIAD2635]